# Bacterial secretion system - Chlamydia psittaci 01DC11
KEGG pathway chs03070
Organism: Chlamydia psittaci 01DC11 (Prokaryotes > Bacteria > Chlamydiota > Chlamydia)
Derived from the reference map by orthology, which does not show that the pathway is active here.
Class: Environmental Information Processing > Membrane transport

Genes
* CPS0A_0043: conserved hypothetical protein [K04056]
* CPS0A_0047: bacterial type II/III secretion system protein [K03219]
* CPS0A_0504: secretion and cellular translocation protein W [K04058]
* CPS0A_1014: putative type III secretion system protein [K03222]
* CPS0A_1017: secretion and cellular translocation protein R [K03226]
* CPS0A_1018: secretion and cellular translocation protein S [K03227]
* CPS0A_1019: putative type III secretion inner membrane protein [K03228]
* CPS0A_0506: type III secretion system protein [K03229]
* CPS0A_0505: putative membrane transport protein [K03230]
* CPS0A_0042: type III secretion system ATPase [K03224; EC 7.4.2.8]
* CPS0A_1016: secretion and cellular translocation protein L [K03223]
* CPS0A_1027: putative general secretion pathway protein D [K02453]
* CPS0A_1025: putative general secretion pathway protein F [K02455]
* CPS0A_1026: putative general secretion pathway protein E [K02454; EC 7.4.2.8]
* secD (CPS0A_0208): bifunctional preprotein translocase subunit SecD/SecF [K12257]
* secE (CPS0A_0758): preprotein translocase subunit secE [K03073]
* secG (CPS0A_0348): preprotein translocase subunit [K03075]
* secY (CPS0A_0128): preprotein translocase subunit [K03076]
* yajC (CPS0A_0953): preprotein translocase subunit [K03210]
* yidC (CPS0A_0518): putative inner membrane protein translocase component YidC [K03217]
* secA (CPS0A_1004): preprotein translocase SecA subunit [K03070; EC 7.4.2.8]
* ftsY (CPS0A_0852): putative cell division protein [K03110]
* ffh (CPS0A_0718): signal recognition particle protein [K03106; EC 3.6.5.4]
